Miscellaneous in Clostridioides difficile 630
Subsystem of AGORA2 Clostridioides difficile 630, a genome-scale metabolic model of Clostridioides difficile 630, version 2.01. It holds 13 reactions and 27 genes.

1. Amide hydrolase (AMDH)
   Amide + H2O ⇌ R total + Ammonium  (cytosol)
   Genes: (CDIF630_RS11635 or CDIF630_RS17425 or WP_011860723.1 or CDIF630_RS02105) or CDIF630_RS17495

2. cyclic 2,3-diphosphoglycerate synthase (CSDPGS)
   2,3-bisphosphonato-D-glycerate(5-) + ATP + H+ ⇌ ADP + Cyclic 2,3-bisphospho-D-glycerate + phosphate  (cytosol)
   Genes: CDIF630_RS00530 or ispF [WP_003425513.1]

3. D-Glyceraldehyde 3-phosphate phosphatase (GLYALDPP)
   L-arginine + Glyceraldehyde 3-phosphate ⇌ H+ + L-N2-(2-Carboxyethyl)arginine + phosphate  (cytosol)
   Genes: CDIF630_RS01165 or WP_011860640.1

4. Carboxylic Acid Dissociation (H2CO3D), EC 4.2.1.1
   CO2 + H2O ⇌ H+ + Bicarbonate  (cytosol)
   Genes: CDIF630_RS12325 or KNZ77_RS10830 [WP_003423380.1]

5. Peptidylproline Cis-Trans-Isomerase (HMR_9492), EC 5.2.1.8
   Peptidylproline-(Omega=0) ⇌ Peptidylproline-(Omega=180)  (cytosol)
   Genes: KNZ77_RS02260 [WP_003434191.1] or KNZ77_RS06590 [WP_009889131.1] or KNZ77_RS07645 [WP_009902572.1]

6. S-Adenosyl-L-Methionine:tRNA Guanine N7-Methyltransferase; (HMR_9520), EC 2.1.1.33
   tRNA-Containing-N7-Methylguanine + S-Adenosyl-L-homocysteine + H+ ⇌ tRNA-Guanine + S-Adenosyl-L-methionine  (cytosol)
   Genes: WP_011861009.1

7. alcohol:NAD+ oxidoreductase (OHNADOR)
   2-Hydroxymethylnaphthalene + NAD+ ⇌ 2-Naphthaldehyde + H+ + NADH  (cytosol)
   Genes: WP_011861825.1 or CDIF630_RS16495 or CDIF630_RS12995 or CDIF630_RS16295 or WP_011861386.1 or WP_003435962.1 or CDIF630_RS02285 or CDIF630_RS16990

8. alcohol:NAD+ oxidoreductase (OHOR)
   1-Hydroxymethylnaphthalene + NAD+ ⇌ 1-Naphthaldehyde + H+ + NADH  (cytosol)
   Genes: WP_003435962.1 or CDIF630_RS16990 or CDIF630_RS02285 or CDIF630_RS12995 or CDIF630_RS16295 or WP_011861386.1 or CDIF630_RS16495 or WP_011861825.1

9. primary_alcohol:NAD+ oxidoreductase (POHNADOR)
   Primary alcohol + NAD+ ⇌ Aldehyde + H+ + NADH  (cytosol)
   Genes: WP_003435962.1 or CDIF630_RS16990 or CDIF630_RS02285 or CDIF630_RS16295 or WP_011861386.1 or CDIF630_RS12995 or CDIF630_RS16495 or WP_011861825.1

10. Aldehyde:oxygen oxidoreductase (ALDOR)
   Aldehyde + H2O + O2 → R total + Hydrogen peroxide + H+  (cytosol)
   Genes: WP_009897245.1 or WP_011861444.1 or WP_011861447.1

11. [Acetyl-CoA carboxylase] phosphate phosphohydrolase (PPH)
   [Acetyl-CoA carboxylase] phosphate + H2O ⇌ [Acetyl-CoA carboxylase] + H+ + phosphate  (cytosol)
   Genes: WP_044336107.1

12. Secondary_alcohol:NAD+ oxidoreductase (SOHOR)
   Secondary alcohol + NAD+ ⇌ H+ + Ketone + NADH  (cytosol)
   Genes: CDIF630_RS12995 or CDIF630_RS16295 or WP_011861386.1 or CDIF630_RS16495 or WP_011861825.1 or WP_003435962.1 or CDIF630_RS16990 or CDIF630_RS02285

13. (S)-Methylmalonate Semialdehyde:Oxygen Oxidoreductase Valine, Leucine And Isoleucine Degradation (r0644), EC 1.2.3.1
   Methylmalonate + Hydrogen peroxide + H+ ⇌ 2-methyl-3-oxopropanoate + H2O + O2  (cytosol)
   Genes: WP_011861444.1 or WP_009897245.1 or WP_011861447.1

Genes: WP_009897245.1, WP_011861444.1, WP_011861447.1, CDIF630_RS11635, CDIF630_RS17425, WP_011860723.1, CDIF630_RS02105, CDIF630_RS17495, CDIF630_RS00530, ispF, CDIF630_RS01165, WP_011860640.1, CDIF630_RS12325, KNZ77_RS10830, KNZ77_RS02260, KNZ77_RS06590, KNZ77_RS07645, WP_011861009.1, WP_011861825.1, CDIF630_RS16495, CDIF630_RS12995, CDIF630_RS16295, WP_011861386.1, WP_003435962.1, CDIF630_RS02285, CDIF630_RS16990, WP_044336107.1